A KEGG organism pathway
Organism: Streptococcus pseudopneumoniae (Prokaryotes > Bacteria > Bacilli > Streptococcus)
Derived from the reference map by orthology, which does not show that the pathway is active here.

[Reaction sequence 1]
Step 1: alpha-D-Glucose => alpha-D-Glucose 6-phosphate. ATP + alpha-D-Glucose <=> ADP + alpha-D-Glucose 6-phosphate (R01786, EC 2.7.1.2). Catalysed by glucokinase: SPPN_03490.
Step 2: alpha-D-Glucose 6-phosphate <=> D-Fructose 6-phosphate (R13199, EC 5.3.1.9). Catalysed by glucose-6-phosphate isomerase: pgi (SPPN_10515).
Step 3: D-Fructose 6-phosphate => D-Fructose 1,6-bisphosphate. ATP + D-Fructose 6-phosphate <=> ADP + D-Fructose 1,6-bisphosphate (R00756, EC 2.7.1.11). Catalysed by 6-phosphofructokinase 1: SPPN_04535.
Step 4: D-Fructose 1,6-bisphosphate <=> Glycerone phosphate + D-Glyceraldehyde 3-phosphate (R01068, EC 4.1.2.13). Catalysed by fructose-bisphosphate aldolase, class II: SPPN_03200.
Step 5: Glycerone phosphate <=> D-Glyceraldehyde 3-phosphate. D-Glyceraldehyde 3-phosphate <=> Glycerone phosphate (R01015, EC 5.3.1.1). Catalysed by triosephosphate isomerase (TIM): tpiA (SPPN_07730).
Step 6: D-Glyceraldehyde 3-phosphate <=> 3-Phospho-D-glyceroyl phosphate. D-Glyceraldehyde 3-phosphate + Orthophosphate + NAD+ <=> 3-Phospho-D-glyceroyl phosphate + NADH + H+ (R01061, EC 1.2.1.12). Catalysed by glyceraldehyde 3-phosphate dehydrogenase (phosphorylating): SPPN_10340.
Step 7: 3-Phospho-D-glyceroyl phosphate <=> 3-Phospho-D-glycerate. ATP + 3-Phospho-D-glycerate <=> ADP + 3-Phospho-D-glyceroyl phosphate (R01512, EC 2.7.2.3). Catalysed by phosphoglycerate kinase: pgk (SPPN_02935).
Step 8: 3-Phospho-D-glycerate <=> 2-Phospho-D-glycerate. 2-Phospho-D-glycerate <=> 3-Phospho-D-glycerate (R01518, EC 5.4.2.11). Catalysed by 2,3-bisphosphoglycerate-dependent phosphoglycerate mutase: gpmA (SPPN_08075).
Step 9: 2-Phospho-D-glycerate <=> Phosphoenolpyruvate. 2-Phospho-D-glycerate <=> Phosphoenolpyruvate + H2O (R00658, EC 4.2.1.11). Catalysed by enolase 1/2/3: eno (SPPN_05600).
Step 10: Phosphoenolpyruvate => Pyruvate. ATP + Pyruvate <=> ADP + Phosphoenolpyruvate (R00200, EC 2.7.1.40). Catalysed by pyruvate kinase: SPPN_04540.

[Reaction sequence 2]
Step 1: beta-D-Glucose 6-phosphate => D-Glucono-1,5-lactone 6-phosphate. beta-D-Glucose 6-phosphate + NADP+ <=> D-Glucono-1,5-lactone 6-phosphate + NADPH + H+ (R02736, EC 1.1.1.363, 1.1.1.49). Catalysed by glucose-6-phosphate 1-dehydrogenase: SPPN_06055. Alternatively: beta-D-Glucose 6-phosphate + NAD+ <=> D-Glucono-1,5-lactone 6-phosphate + NADH + H+ (R10907, EC 1.1.1.363). Catalysed by glucose-6-phosphate 1-dehydrogenase: SPPN_06055.
Step 2: D-Glucono-1,5-lactone 6-phosphate => 6-Phospho-D-gluconate. D-Glucono-1,5-lactone 6-phosphate + H2O <=> 6-Phospho-D-gluconate (R02035, EC 3.1.1.31). Catalysed by 6-phosphogluconolactonase: SPPN_07375.
Step 3: 6-Phospho-D-gluconate => D-Ribulose 5-phosphate. 6-Phospho-D-gluconate + NADP+ <=> D-Ribulose 5-phosphate + CO2 + NADPH + H+ (R01528, EC 1.1.1.44). Catalysed by 6-phosphogluconate dehydrogenase: SPPN_02220. Alternatively: 6-Phospho-D-gluconate + NAD+ <=> D-Ribulose 5-phosphate + CO2 + NADH + H+ (R10221, EC 1.1.1.343). Catalysed by 6-phosphogluconate dehydrogenase: SPPN_02220.

[Reaction sequence 3]
Step 1: L-Serine => O-Acetyl-L-serine. L-Serine + Acetyl-CoA <=> O-Acetyl-L-serine + CoA (R00586, EC 2.3.1.30). Catalysed by serine O-acetyltransferase: SPPN_03120.
Step 2: O-Acetyl-L-serine + Hydrogen sulfide => L-Cysteine. O-Acetyl-L-serine + Hydrogen sulfide <=> L-Cysteine + Acetate (R00897, EC 2.5.1.47). Catalysed by cysteine synthase: SPPN_11260.

[Reaction sequence 4]
Step 1: Acetyl-CoA <=> Acetyl phosphate. Acetyl-CoA + Orthophosphate <=> CoA + Acetyl phosphate (R00230, EC 2.3.1.8). Catalysed by phosphate acetyltransferase: eutD (SPPN_05470).
Step 2: Acetyl phosphate <=> Acetate. ATP + Acetate <=> ADP + Acetyl phosphate (R00315, EC 2.7.2.1). Catalysed by acetate kinase: SPPN_10405.

[Reaction sequence 5 (genes listed for only part of it)]
Step 1: beta-D-Glucose 6-phosphate => D-Glucono-1,5-lactone 6-phosphate. Reaction R02736 (SPPN_06055), as in step 1 of reaction sequence 2. Alternatively: Reaction R10907 (SPPN_06055), as in step 1 of reaction sequence 2.
Step 2: D-Glucono-1,5-lactone 6-phosphate => 6-Phospho-D-gluconate. Reaction R02035 (SPPN_07375), as in step 2 of reaction sequence 2.
Step 3: 6-Phospho-D-gluconate => D-Ribulose 5-phosphate. Reaction R01528 (SPPN_02220), as in step 3 of reaction sequence 2. Alternatively: Reaction R10221 (SPPN_02220), as in step 3 of reaction sequence 2.
Step 4: D-Ribulose 5-phosphate <=> D-Xylulose 5-phosphate (R01529, EC 5.1.3.1). Catalysed by ribulose-phosphate 3-epimerase: SPPN_10170.
Step 5: From the product of step 3: D-Ribulose 5-phosphate <=> D-Ribose 5-phosphate. D-Ribose 5-phosphate <=> D-Ribulose 5-phosphate (R01056, EC 5.3.1.6). Catalysed by ribose 5-phosphate isomerase A: SPPN_04200.
Step 6: D-Ribose 5-phosphate + D-Xylulose 5-phosphate <=> Sedoheptulose 7-phosphate + D-Glyceraldehyde 3-phosphate. Sedoheptulose 7-phosphate + D-Glyceraldehyde 3-phosphate <=> D-Ribose 5-phosphate + D-Xylulose 5-phosphate (R01641, EC 2.2.1.1). Catalysed by transketolase: SPPN_10380, SPPN_10825, SPPN_10830.
Step 7: Sedoheptulose 7-phosphate + D-Glyceraldehyde 3-phosphate <=> D-Erythrose 4-phosphate + D-Fructose 6-phosphate. Reaction R08575. No gene is listed for this step.
Step 8: D-Erythrose 4-phosphate + D-Xylulose 5-phosphate <=> D-Fructose 6-phosphate + D-Glyceraldehyde 3-phosphate. D-Fructose 6-phosphate + D-Glyceraldehyde 3-phosphate <=> D-Erythrose 4-phosphate + D-Xylulose 5-phosphate (R01067, EC 2.2.1.1). Catalysed by transketolase: SPPN_10380, SPPN_10825, SPPN_10830.
Step 9: D-Fructose 6-phosphate <=> alpha-D-Glucose 6-phosphate. Reaction R13199 (pgi), as in step 2 of reaction sequence 1.
Step 10: alpha-D-Glucose 6-phosphate <=> beta-D-Glucose 6-phosphate (R02739, EC 5.3.1.9). Catalysed by glucose-6-phosphate isomerase: pgi.

[Further reactions]
* Acetyl-CoA => Malonyl-CoA. ATP + Acetyl-CoA + HCO3- <=> ADP + Orthophosphate + Malonyl-CoA (R00742, EC 6.4.1.2). Catalysed by acetyl-CoA carboxylase, biotin carboxylase subunit: SPPN_02690; acetyl-CoA carboxylase carboxyl transferase subunit alpha: SPPN_02700; acetyl-CoA carboxylase carboxyl transferase subunit beta: SPPN_02695; acetyl-CoA carboxylase biotin carboxyl carrier protein: SPPN_02680.
* Phosphoenolpyruvate => Oxaloacetate. Orthophosphate + Oxaloacetate <=> H2O + Phosphoenolpyruvate + CO2 (R00345, EC 4.1.1.31). Catalysed by phosphoenolpyruvate carboxylase: SPPN_05165.
* D-Erythrose 4-phosphate + Glycerone phosphate => Sedoheptulose 1,7-bisphosphate. Sedoheptulose 1,7-bisphosphate <=> Glycerone phosphate + D-Erythrose 4-phosphate (R01829, EC 4.1.2.13). Catalysed by fructose-bisphosphate aldolase, class II: SPPN_03200.
* Glycine => L-Serine. 5,10-Methylenetetrahydrofolate + Glycine + H2O <=> Tetrahydrofolate + L-Serine (R00945, EC 2.1.2.1). Catalysed by glycine hydroxymethyltransferase: glyA (SPPN_05130).
* Formate + Tetrahydrofolate => 10-Formyltetrahydrofolate. Tetrahydrofolate + Formate + ATP <=> ADP + Orthophosphate + 10-Formyltetrahydrofolate (R00943, EC 6.3.4.3). Catalysed by formate--tetrahydrofolate ligase: SPPN_05955.
* 10-Formyltetrahydrofolate => 5,10-Methenyltetrahydrofolate. 5,10-Methenyltetrahydrofolate + H2O <=> 10-Formyltetrahydrofolate + H+ (R01655, EC 3.5.4.9). Catalysed by methylenetetrahydrofolate dehydrogenase (NADP+) / methenyltetrahydrofolate cyclohydrolase: SPPN_04190.
* 5,10-Methenyltetrahydrofolate => 5,10-Methylenetetrahydrofolate. 5,10-Methylenetetrahydrofolate + NADP+ <=> 5,10-Methenyltetrahydrofolate + NADPH (R01220, EC 1.5.1.5). Catalysed by methylenetetrahydrofolate dehydrogenase (NADP+) / methenyltetrahydrofolate cyclohydrolase: SPPN_04190.
* 5,10-Methylenetetrahydrofolate => 5-Methyltetrahydrofolate. 5-Methyltetrahydrofolate + NAD+ <=> 5,10-Methylenetetrahydrofolate + NADH + H+ (R07168, EC 1.5.1.54). Catalysed by methylenetetrahydrofolate reductase (NADH): SPPN_03110.
* O-Phospho-L-serine => L-Serine. O-Phospho-L-serine + H2O <=> L-Serine + Orthophosphate (R00582, EC 3.1.3.3). Catalysed by phosphoserine phosphatase: SPPN_05580.
* D-Ribose 5-phosphate <=> 5-Phospho-alpha-D-ribose 1-diphosphate. ATP + D-Ribose 5-phosphate <=> AMP + 5-Phospho-alpha-D-ribose 1-diphosphate (R01049, EC 2.7.6.1). Catalysed by ribose-phosphate pyrophosphokinase: SPPN_00505, SPPN_05290.
* alpha-D-Glucose 6-phosphate <=> beta-D-Fructose 6-phosphate (R02740, EC 5.3.1.9). Catalysed by glucose-6-phosphate isomerase: pgi.
* L-Serine => Ammonia + Pyruvate. L-Serine <=> Pyruvate + Ammonia (R00220, EC 4.3.1.17, 4.3.1.19). Catalysed by L-serine dehydratase: SPPN_01055, SPPN_01060; threonine dehydratase: SPPN_02790.

This pathway is Carbon metabolism - Streptococcus pseudopneumoniae.
KEGG pathway std01200
Class: Pathway map

Carbon metabolism is the most basic aspect of life. This map presents an overall view of central carbon metabolism, where the number of carbons is shown for each compound denoted by a circle, excluding a cofactor (CoA, CoM, THF, or THMPT) that is replaced by an asterisk. The map contains carbon utilization pathways of glycolysis (map00010), pentose phosphate pathway (map00030), and citrate cycle (map00020), and six known carbon fixation pathways (map00710 and map00720) as well as some pathways of methane metabolism (map00680). The six carbon fixation pathways are: (1) reductive pentose phosphate cycle (Calvin cycle) in plants and cyanobacteria that perform oxygenic photosynthesis, (2) reductive citrate cycle in photosynthetic green sulfur bacteria and some chemolithoautotrophs, (3) 3-hydroxypropionate bi-cycle in photosynthetic green nonsulfur bacteria, two variants of 4-hydroxybutyrate pathways in Crenarchaeota called (4) hydroxypropionate-hydroxybutyrate cycle and (5) dicarboxylate-hydroxybutyrate cycle, and (6) reductive acetyl-CoA pathway in methanogenic bacteria.

[Modules complete in this genome]
* Cysteine biosynthesis, serine => cysteine (M00021)
* Glycolysis, core module involving three-carbon compounds (M00002)
* PRPP biosynthesis, ribose-5P => PRPP (M00005)
* Pentose phosphate pathway, oxidative phase, glucose-6P => ribulose-5P (M00006)
* Glycolysis (Embden-Meyerhof pathway), glucose => pyruvate (M00001)
* Phosphate acetyltransferase-acetate kinase pathway, acetyl-CoA => acetate (M00579)
